blankName (QuantitativeBiology/ai-hackathon-humangem): Butanoate metabolism
Organism: Homo sapiens
9 reactions and 18 genes.

- AKG + FADH2 => 2-hydroxyglutarate + FAD in the cytosol. 2-Hydroxyglutarate:(acceptor) 2-oxidoreductase (EC 1.1.99.2), encoded by L2HGDH.
- AKG + H+ + NADH => 2-hydroxyglutarate + NAD+ in the cytosol. MAR00719 (EC 1.1.1.95), encoded by PHGDH.
- acetoacetate + ATP + CoA => acetoacetyl-CoA + AMP + PPi in the cytosol. Acetoacetate:CoA ligase (AMP-forming) (EC 6.2.1.16), encoded by AACS. PMID 4073493.
- acetoacetyl-CoA + CoA <=> 2 acetyl-CoA in the cytosol. acetyl-CoA:acetyl-CoA C-acetyltransferase (EC 2.3.1.9), encoded by ACAT2. PMID 10064897, 10806397, 1121274, 11330060, 15733928, 1679347, 16927236, 17236799, 1735445, 1979337, 3194209, 6131897, 6378901, 7911016, 8241273.
- butyryl-CoA + FAD => crotonyl-CoA + FADH2 in the mitochondria. butanoyl-CoA:electron-transfer flavoprotein 2,3-oxidoreductase (EC 1.3.99.3), encoded by ACADM or ACADS or ACAD8 or ACAD9 or ACADSB or ACAD11. PMID 13295225, 3597357.
- (R)-3-hydroxybutanoyl-CoA <=> crotonyl-CoA + H2O in the mitochondria. (3R)-3-hydroxybutanoyl-CoA hydro-lyase (EC 4.2.1.55), encoded by ECHDC2.
- (R)-3-hydroxybutanoate + NAD+ <=> acetoacetate + H+ + NADH in the mitochondria. (R)-3-Hydroxybutanoate:NAD+ oxidoreductase (EC 1.1.1.30), encoded by BDH1 or BDH2. PMID 1639787, 3355176, 3705199, 475768, 719045, 7686368, 8608144, 8679568.
- acetoacetyl-CoA + acetyl-CoA + H2O => CoA + H+ + HMG-CoA in the peroxisome. acetyl-CoA:acetoacetyl-CoA C-acetyltransferase (thioester-hydrolysing, carboxymethyl-forming) (EC 2.3.3.10), encoded by HMGCS1. PMID 11087424, 11108725, 1358203, 7893153.
- 2-hydroxybutyrate + NAD+ <=> 2-oxobutyrate + H+ + NADH in the cytosol. 2-hydroxybutyrate:NAD+ oxidoreductase (EC 1.1.1.27), encoded by LDHB or LDHC or LDHAL6A or LDHAL6B.

Genes: L2HGDH, PHGDH, ACAT2, AACS, ACADM, ACADS, ACAD8, ACAD9, ACADSB, ACAD11, BDH1, BDH2, HMGCS1, LDHB, LDHC, LDHAL6A, LDHAL6B, ECHDC2